Pathway: Phenylalanine, tyrosine and tryptophan biosynthesis - Dehalobacter sp. CP
KEGG pathway deha00400
Organism: Dehalobacter sp. CP (Prokaryotes > Bacteria > Clostridia > Dehalobacter)
Projected from a reference pathway through KEGG orthologs, so not all of it need apply to this organism.
Only part of this genome's gene assignments is listed here.
Class: Metabolism > Amino acid metabolism

Shikimate pathway, phosphoenolpyruvate + erythrose-4P => chorismate (module M00022, partly present):
1) Phosphoenolpyruvate + D-Erythrose 4-phosphate => 2-Dehydro-3-deoxy-D-arabino-heptonate 7-phosphate. Phosphoenolpyruvate + D-Erythrose 4-phosphate + H2O <=> 2-Dehydro-3-deoxy-D-arabino-heptonate 7-phosphate + Orthophosphate (R01826, EC 2.5.1.54). Catalysed by 3-deoxy-7-phosphoheptulonate synthase: aroF (AAH944_10135).
2) 2-Dehydro-3-deoxy-D-arabino-heptonate 7-phosphate => 3-Dehydroquinate. 2-Dehydro-3-deoxy-D-arabino-heptonate 7-phosphate <=> 3-Dehydroquinate + Orthophosphate (R03083, EC 4.2.3.4). Catalysed by 3-dehydroquinate synthase: aroB (AAH944_05820).
3) 3-Dehydroquinate <=> 3-Dehydroshikimate. Reaction R03084.
4) 3-Dehydroshikimate <=> Shikimate. Reaction R02413.
5) Shikimate => Shikimate 3-phosphate. Reaction R02412.
6) Shikimate 3-phosphate <=> 5-O-(1-Carboxyvinyl)-3-phosphoshikimate. Phosphoenolpyruvate + Shikimate 3-phosphate <=> Orthophosphate + 5-O-(1-Carboxyvinyl)-3-phosphoshikimate (R03460, EC 2.5.1.19). Catalysed by 3-phosphoshikimate 1-carboxyvinyltransferase: aroA (AAH944_10125).
7) 5-O-(1-Carboxyvinyl)-3-phosphoshikimate => Chorismate. 5-O-(1-Carboxyvinyl)-3-phosphoshikimate <=> Chorismate + Orthophosphate (R01714, EC 4.2.3.5). Catalysed by chorismate synthase: aroC (AAH944_10120).

Phenylalanine biosynthesis, chorismate => phenylpyruvate => phenylalanine (module M00024, partly present):
1) Chorismate <=> Prephenate (R01715, EC 5.4.99.5). Catalysed by chorismate mutase: AAH944_08850; chorismate mutase / prephenate dehydratase: pheA (AAH944_10115).
2) Prephenate => Phenylpyruvate. Prephenate <=> Phenylpyruvate + H2O + CO2 (R01373, EC 4.2.1.51). Catalysed by chorismate mutase / prephenate dehydratase: pheA.
3) Phenylpyruvate <=> L-Phenylalanine. L-Phenylalanine + 2-Oxoglutarate <=> Phenylpyruvate + L-Glutamate (R00694, EC 2.6.1.9). Catalysed by histidinol-phosphate aminotransferase: hisC (AAH944_04205).

Further reactions:
- Indoleglycerol phosphate <=> L-Tryptophan. L-Serine + Indoleglycerol phosphate <=> L-Tryptophan + D-Glyceraldehyde 3-phosphate + H2O (R02722, EC 4.2.1.20). Catalysed by tryptophan synthase alpha chain: trpA (AAH944_06390).
- 3-(4-Hydroxyphenyl)pyruvate <=> L-Tyrosine. L-Tyrosine + 2-Oxoglutarate <=> 3-(4-Hydroxyphenyl)pyruvate + L-Glutamate (R00734, EC 2.6.1.9). Catalysed by histidinol-phosphate aminotransferase: hisC.
- L-Arogenate => L-Phenylalanine. L-Arogenate <=> L-Phenylalanine + H2O + CO2 (R00691, EC 4.2.1.51). Catalysed by chorismate mutase / prephenate dehydratase: pheA.
- Indoleglycerol phosphate <=> Indole. Indoleglycerol phosphate <=> Indole + D-Glyceraldehyde 3-phosphate (R02340, EC 4.2.1.20). Catalysed by tryptophan synthase alpha chain: trpA.
- Indole => L-Tryptophan. L-Serine + Indole <=> L-Tryptophan + H2O (R00674, EC 4.2.1.20). Catalysed by tryptophan synthase alpha chain: trpA.

Modules complete in this genome:
- Tryptophan biosynthesis, chorismate => tryptophan (M00023)
